Pathway: Nucleotide excision repair - Jeotgalibaca sp. MA1X17-3
KEGG pathway jem03420
Organism: Jeotgalibaca sp. MA1X17-3 (Prokaryotes > Bacteria > Bacilli > Jeotgalibaca)
The steps and any description are KEGG's general ones. This genome's genes are matched to them by orthology.
Class: Genetic Information Processing > Replication and repair

Nucleotide excision repair (NER) is a mechanism to recognize and repair bulky DNA damage caused by compounds, environmental carcinogens, and exposure to UV-light. In humans hereditary defects in the NER pathway are linked to at least three diseases: xeroderma pigmentosum (XP), Cockayne syndrome (CS), and trichothiodystrophy (TTD). The repair of damaged DNA involves at least 30 polypeptides within two different sub-pathways of NER known as transcription-coupled repair (TCR-NER) and global genome repair (GGR-NER). TCR refers to the expedited repair of lesions located in the actively transcribed strand of genes by RNA polymerase II (RNAP II). In GGR-NER the first step of damage recognition involves XPC-hHR23B complex together with XPE complex (in prokaryotes, uvrAB complex). The following steps of GGR-NER and TCR-NER are similar.

## Genes
mfd (LZ578_03475): transcription-repair coupling factor [K03723; EC 5.6.2.4]
uvrA (LZ578_11080): excinuclease ABC subunit UvrA [K03701]
uvrB (LZ578_08065): excinuclease ABC subunit UvrB [K03702]
uvrC (LZ578_10720): excinuclease ABC subunit UvrC [K03703]
pcrA (LZ578_10845): DNA helicase PcrA [K03657; EC 5.6.2.4]
polA (LZ578_09280): DNA polymerase I [K02335; EC 2.7.7.7]
